One subsystem of SRR9205724.asm1 (Gibbons-Lab/2021_microbiome_course_data), a genome-scale metabolic model of an organism or community that the file does not name: 5 reactions and 3 genes.
The model file names no subsystems; reactions are grouped by the subsystem or pathway that their identifiers have in BiGG, VMH, KEGG or MetaCyc, so a group may be only a fragment of its pathway.

- Adenosine 5'-phosphosulfate + Reduced thioredoxin => AMP + 2 H+ + Sulfite + Oxidized thioredoxin in the cytosol. Adenosine 5'-phosphosulfate reductase; (EC 1.8.4.10), encoded by k141_27_91 or k141_84_45.
- Reduced FMN + O2 + Taurine => Aminoacetaldehyde + FMN C17H19N4O9P + H2O + H+ + Sulfite in the cytosol. FMNH2 dependent monooxygenase, no gene assigned.
- Aminoacetaldehyde + H2O + Nicotinamide adenine dinucleotide <=> Glycine + 2 H+ + Nicotinamide adenine dinucleotide - reduced in the cytosol. Aminoacetaldehyde oxidation, no gene assigned.
- Methanethiol + 3 H2O + 3 Nicotinamide adenine dinucleotide phosphate <=> 4 H+ + Methanesulfonate + 3 Nicotinamide adenine dinucleotide phosphate - reduced in the cytosol. Metanesulfonate reductase  NADPH2 (EC 1.8.2.2), no gene assigned.
- 2 H+ [periplasm] + 3 Menaquinol 8 [cytosol] + Sulfite [periplasm] => 3 H2O [periplasm] + Hydrogen sulfide [periplasm] + 3 Menaquinone 8 [cytosol]. Sulfite reductase (menaquinol) periplasmic, encoded by k141_50_93.

Genes: k141_27_91, k141_84_45, k141_50_93

Subsystem: Sulfur metabolism